Path2Models BMID000000142122: Alanine, aspartate and glutamate metabolism
Organism: Desulfurococcus fermentans DSM 16532
17 reactions and 14 genes.
The model assigns no subsystems; reactions are grouped by the KEGG pathway of their KEGG reaction, so a group may be only a fragment of its pathway. Arrows are two-way because the pipeline did not curate directions.

reaction | equation | compartment | EC | gene rule | PMID
MNXR55597_i: 5-phosphoribosylamine:diphosphate phospho-alpha-D-ribosyltransferase (glutamate-amidating) | H2O + L-glutamine zwitterion + 5-phosphoribosyl diphosphate ⇌ diphosphate(3-) + 5-phosphonato-D-ribosylaminium(1-) + L-glutamate | intracellular | 2.4.2.14 | DESFE_RS02440 [Desfe_0487] or DESFE_RS02445 [Desfe_0488] | -
MNXR32641_i: L-Aspartate:2-oxoglutarate aminotransferase | oxaloacetate + L-glutamate ⇌ 2-oxoglutarate + L-aspartate(1-) | intracellular | 2.6.1.1 | DESFE_RS02945 [Desfe_0590] | -
MNXR31609_i: L-Glutamate:NADP+ oxidoreductase (transaminating) | H(+) + 2-oxoglutarate + L-glutamine zwitterion + NADPH ⇌ NADP(+) + 2 L-glutamate | intracellular | 1.4.1.13 | DESFE_RS05645 [Desfe_1133] or DESFE_RS00400 [Desfe_0075] or DESFE_RS02945 [Desfe_0590] | -
MNXR31608_i: L-glutamate:NAD+ oxidoreductase (transaminating) | H(+) + NADH(2-) + 2-oxoglutarate + L-glutamine zwitterion ⇌ NAD(+) + 2 L-glutamate | intracellular | 1.4.1.14 | DESFE_RS05645 [Desfe_1133] or DESFE_RS00400 [Desfe_0075] or DESFE_RS02945 [Desfe_0590] | -
MNXR32818_i: L-glutamate:NAD+ oxidoreductase (deaminating) | H2O + NAD(+) + L-glutamate ⇌ H(+) + NADH(2-) + NH4(+) + 2-oxoglutarate | intracellular | 1.4.1.2, 1.4.1.3, 1.4.1.4 | DESFE_RS00400 [Desfe_0075] or DESFE_RS02945 [Desfe_0590] or DESFE_RS05645 [Desfe_1133] | -
MNXR33333_i: L-Glutamate:NADP+ oxidoreductase (deaminating) | H2O + NADP(+) + L-glutamate ⇌ H(+) + NH4(+) + 2-oxoglutarate + NADPH | intracellular | 1.4.1.13, 1.4.1.2, 1.4.1.3, 1.4.1.4 | DESFE_RS00400 [Desfe_0075] or DESFE_RS02945 [Desfe_0590] or DESFE_RS05645 [Desfe_1133] | -
MNXR30569_i: 4-aminobutanoate:2-oxoglutarate aminotransferase | 4-oxobutanoate + L-glutamate ⇌ 4-aminobutanoate + 2-oxoglutarate | intracellular | 2.6.1.19 | DESFE_RS00035 [Desfe_0004] or DESFE_RS01020 [Desfe_0200] or DESFE_RS03870 [Desfe_0775] | -
MNXR22781_i: 4-aminobutyrate transaminase (pyruvate dependent) | 4-oxobutanoate + L-alanine zwitterion ⇌ 4-aminobutanoate + pyruvate | intracellular | 2.6.1.-, 2.6.1.96 | DESFE_RS00035 [Desfe_0004] or DESFE_RS01020 [Desfe_0200] or DESFE_RS03870 [Desfe_0775] | -
MNXR32635_i: L-Alanine:2-oxoglutarate aminotransferase | pyruvate + L-glutamate ⇌ 2-oxoglutarate + L-alanine zwitterion | intracellular | 2.6.1.2 | DESFE_RS02945 [Desfe_0590] | -
MNXR32767_i: L-Glutamate:ammonia ligase (ADP-forming) | H(+) + L-glutamine zwitterion + ADP + phosphate ⇌ NH4(+) + ATP + L-glutamate | intracellular | 6.3.1.2 | DESFE_RS00515 [Desfe_0099] | -
MNXR37162_i: L-glutamine:D-fructose-6-phosphate isomerase (deaminating) | L-glutamine zwitterion + beta-D-fructofuranose 6-phosphate(2-) ⇌ 2-ammonio-2-deoxy-D-glucopyranose 6-phosphate(1-) + L-glutamate | intracellular | 2.6.1.16 | glmS [Desfe_0022] or glmS [Desfe_0081] | -
MNXR32746_i: L-Glutamine amidohydrolase | H2O + L-glutamine zwitterion ⇌ NH4(+) + L-glutamate | intracellular | 1.4.1.13, 1.4.7.1, 3.5.1.2, 3.5.1.38, 4.3.3.6, 6.3.5.4, 6.3.5.5 | DESFE_RS00515 [Desfe_0099] | -
MNXR33036_i: L-aspartate:L-glutamine amido-ligase (AMP-forming) | H2O + ATP + L-glutamine zwitterion + L-aspartate(1-) ⇌ H(+) + diphosphate(3-) + AMP + L-asparagine zwitterion + L-glutamate | intracellular | 6.3.5.4 | DESFE_RS05645 [Desfe_1133] | -
MNXR6370_i: Carbon-dioxide:ammonia ligase (ADP-forming,carbamate-phosphorylating) | 3 H(+) + carbamoyl phosphate(2-) + 2 ADP + phosphate ⇌ CO(2) + NH4(+) + H2O + 2 ATP | intracellular | 6.3.4.16 | arcC [Desfe_0107] | -
MNXR54990_i: IMP:L-aspartate ligase (GDP-forming) | H(+) + IMP(2-) + L-aspartate(1-) + GTP ⇌ 2 H(+) + GDP(2-) + N(6)-(1,2-dicarboxylatoethyl)-AMP(4-) + phosphate | intracellular | 6.3.4.4 | DESFE_RS02415 [Desfe_0482] | -
MNXR514_i: N6-(1,2-dicarboxyethyl)AMP AMP-lyase (fumarate-forming) | AMP + fumarate(2-) ⇌ N(6)-(1,2-dicarboxylatoethyl)-AMP(4-) | intracellular | 4.3.2.2 | purB [Desfe_0494] | -
MNXR856_i: carbamoyl-phosphate:L-aspartate carbamoyltransferase | H(+) + N-carbamoyl-L-aspartate(2-) + phosphate ⇌ carbamoyl phosphate(2-) + L-aspartate(1-) | intracellular | 2.1.3.2 | pyrB [Desfe_0763] | -

Genes: DESFE_RS02440, DESFE_RS02445, purB, DESFE_RS02415, pyrB, DESFE_RS02945, DESFE_RS05645, DESFE_RS00400, DESFE_RS00035, DESFE_RS01020, DESFE_RS03870, DESFE_RS00515, glmS, arcC